Murein Biosynthesis in an organism or community that the file does not name
Subsystem of SRR9275152.asm1 (Gibbons-Lab/2021_microbiome_course_data), a genome-scale metabolic model of an organism or community that the file does not name. It holds 11 reactions and 5 genes.
The model file names no subsystems; reactions are grouped by the subsystem or pathway that their identifiers have in BiGG, VMH, KEGG or MetaCyc, so a group may be only a fragment of its pathway.

- N-Acetyl-D-mannosamine + H2O + Phosphoenolpyruvate <=> N-Acetylneuraminate + Phosphate in the cytosol. N-Acetylneuraminate pyruvate-lyase (EC 2.5.1.56), no gene assigned.
- H2O + Two linked disacharide pentapeptide and tetrapeptide murein units (uncrosslinked, middle of chain) => D-Alanine + Two linked disacharide tetrapeptide murein units (uncrosslinked, middle of chain) in the periplasm. Murein D,D-carboxypeptidase (murein5p4p) (periplasm) (EC 3.4.16.4), no gene assigned.
- H2O + Two linked disacharide tetrapeptide murein units (uncrosslinked, middle of chain) => D-Alanine + Two linked disacharide tetrapeptide and tripeptide murein units (uncrosslinked, middle of chain) in the periplasm. Murein L,D-carboxypeptidase (murein4p4p) (periplasm) (EC 3.4.17.13), no gene assigned.
- H2O + Two linked disacharide tetrapeptide and tripeptide murein units (uncrosslinked, middle of chain) => D-Alanine + Two linked disacharide tripeptide murein units (uncrosslinked, middle of chain) in the periplasm. Murein L,D-carboxypeptidase (murein4p3p) (periplasm) (EC 3.4.17.13), no gene assigned.
- H2O + Two linked disacharide pentapeptide and tripeptide murein units (uncrosslinked, middle of chain) => D-Alanine + Two linked disacharide tetrapeptide and tripeptide murein units (uncrosslinked, middle of chain) in the periplasm. Murein D,D-carboxypeptidase (murein5p3p) (periplasm) (EC 3.4.16.4), no gene assigned.
- 2 Undecaprenyl-diphospho-N-acetylmuramoyl-(N-acetylglucosamine)-L-ala-D-glu-meso-2,6-diaminopimeloyl-D-ala-D-ala [cytosol] => 2 H+ [cytosol] + Two linked disacharide pentapeptide murein units (uncrosslinked, middle of chain) [periplasm] + 2 Undecaprenyl diphosphate [cytosol]. Murein polymerizing transglycosylase, encoded by k141_2_30 or k141_49_34 or k141_49_42 or (k141_2_26 and k141_2_30) or (k141_2_30 and k141_49_34) or (k141_2_30 and k141_49_42).
- Two linked disacharide pentapeptide murein units (uncrosslinked, middle of chain) => D-Alanine + Two disacharide linked murein units, pentapeptide crosslinked tetrapeptide (A2pm->D-ala) (middle of chain) in the periplasm. Murein crosslinking transpeptidase 1A:(A2pm->D-ala) (periplasm), encoded by k141_101_7 or k141_2_26 or k141_49_34 or k141_49_42.
- Two linked disacharide pentapeptide murein units (uncrosslinked, middle of chain) => D-Alanyl-D-alanine + Two disacharide linked murein units, pentapeptide corsslinked tripeptide (A2pm->A2pm) (middle of chain) in the periplasm. Murein crosslinking transpeptidase 1B:(A2pm->A2pm) (periplasm), encoded by k141_101_7 or k141_2_26 or k141_49_34 or k141_49_42.
- Two linked disacharide pentapeptide murein units (uncrosslinked, middle of chain) [periplasm] + Undecaprenyl-diphospho-N-acetylmuramoyl-(N-acetylglucosamine)-L-ala-D-glu-meso-2,6-diaminopimeloyl-D-ala-D-ala [cytosol] => H+ [cytosol] + Three linked disacharide pentapeptide murein units (uncrosslinked, middle of chain) [periplasm] + Undecaprenyl diphosphate [cytosol]. Murein polymerizing transglycosylase 2 (three linked units), encoded by k141_2_30 or k141_49_34 or k141_49_42 or (k141_2_26 and k141_2_30) or (k141_2_30 and k141_49_34) or (k141_2_30 and k141_49_42).
- Three linked disacharide pentapeptide murein units (uncrosslinked, middle of chain) => 2 D-Alanine + Three disacharide linked murein units (pentapeptide crosslinked tetrapeptide (A2pm->D-ala) tetrapeptide corsslinked tetrapeptide (A2pm->D-ala)) (middle of chain) in the periplasm. Murein crosslinking transpeptidase 1A:(A2pm->D-ala) (periplasm), encoded by k141_101_7 or k141_2_26 or k141_49_34 or k141_49_42.
- H2O + Three disacharide linked murein units (pentapeptide crosslinked tetrapeptide (A2pm->D-ala) tetrapeptide corsslinked tetrapeptide (A2pm->D-ala)) (middle of chain) => D-Alanine + Three disacharide linked murein units (tetrapeptide crosslinked tetrapeptide (A2pm->D-ala) & tetrapeptide corsslinked tetrapeptide (A2pm->D-ala)) (middle of chain) in the periplasm. Murein D,D-carboxypeptidase (murein5px4px4p) (periplasm) (EC 3.4.16.4), no gene assigned.

Genes: k141_101_7, k141_2_26, k141_49_34, k141_49_42, k141_2_30